One subsystem of Model Exported from COBRA Toolbox (emilpaulitz/PCM), a genome-scale metabolic model of an organism or community that the file does not name: 27 reactions and 38 genes.

1. ATP:cytidine 5'-phosphotransferase, EC 2.7.1.213, 2.7.1.48
   Adenosine 5-triphosphate + Cytidine => Adenosine 5-diphosphate + Cytidine 5-monophosphate + H+, proton  (chloroplast)
   Genes: lcl_OU466858.1_prot_CAH2045242.1_1247
   Note: Imported from aragem model, gpr from Uniprot

2. ATP:UMP phosphotransferase, EC 2.7.4.14, 2.7.4.22
   Adenosine 5-triphosphate + Uridine 5-phosphate <=> Adenosine 5-diphosphate + Uridine diphosphate  (chloroplast)
   Genes: TAV2_LOCUS11009 or lcl_OU466859.2_prot_CAH2053368.1_1615

3. ATP:dTDP phosphotransferase, EC 2.7.4.6
   Adenosine 5-triphosphate + H+, proton + dTDP <=> Adenosine 5-diphosphate + dTTP  (chloroplast)
   Genes: TAV2_LOCUS17822 or lcl_OU466858.1_prot_CAH2043694.1_360 or lcl_OU466862.2_prot_CAH2071058.1_1693

4. ATP:dCDP phosphotransferase, EC 2.7.4.6
   Adenosine 5-triphosphate + H+, proton + dCDP <=> Adenosine 5-diphosphate + dCTP  (chloroplast)
   Genes: TAV2_LOCUS17822 or lcl_OU466858.1_prot_CAH2043694.1_360 or lcl_OU466862.2_prot_CAH2071058.1_1693

5. ATP:dUDP phosphotransferase, EC 2.7.4.6
   Adenosine 5-triphosphate + dUDP <=> Adenosine 5-diphosphate + dUTP  (chloroplast)
   Genes: TAV2_LOCUS17822 or lcl_OU466858.1_prot_CAH2043694.1_360 or lcl_OU466862.2_prot_CAH2071058.1_1693

6. ATP:CMP phosphotransferase, EC 2.7.4.14, 2.7.4.25
   Adenosine 5-triphosphate + Cytidine 5-monophosphate <=> Adenosine 5-diphosphate + CDP  (chloroplast)
   Note: Imported from aragem model, gpr from Uniprot

7. ATP:CDP phosphotransferase, EC 2.7.4.6
   Adenosine 5-triphosphate + CDP => Adenosine 5-diphosphate + Cytidine triphosphate  (chloroplast)
   Genes: TAV2_LOCUS17822 or lcl_OU466858.1_prot_CAH2043694.1_360 or lcl_OU466862.2_prot_CAH2071058.1_1693

8. dUTP nucleotidohydrolase, EC 3.6.1.39
   H2O, water + dUTP => Orthophosphate + H+, proton + dUDP  (chloroplast)
   Genes: atpB_GeneID:32282106_ATP_synthase_CF1_beta_subunit or lcl_OU466857.2_prot_CAH2034843.1_1075 or lcl_OU466857.2_prot_CAH2038563.1_3409 or lcl_OU466857.2_prot_CAH2038756.1_3602 or lcl_OU466858.1_prot_CAH2046256.1_1784 or lcl_OU466859.2_prot_CAH2052074.1_701 or lcl_OU466860.2_prot_CAH2059974.1_1532 or lcl_OU466861.1_prot_CAH2064794.1_1183 or lcl_OU466861.1_prot_CAH2065581.1_1716 or lcl_OU466861.1_prot_CAH2065971.1_1974 or lcl_OU466861.1_prot_CAH2067863.1_2977 or lcl_OU466862.2_prot_CAH2070402.1_1244 or lcl_OU466862.2_prot_CAH2072683.1_2811 or ndhK_GeneID:32282104_NADH_dehydrogenase_subunit_K
   Note: Evidence and GPR from Uniprot or BRENDA

9. 5,6-Dihydrouracil:NADP+ oxidoreductase, EC 1.3.1.2
   NADP+ + 5,6-Dihydrouracil <=> NADPH + H+, proton + Uracil  (chloroplast)
   Genes: lcl_OU466859.2_prot_CAH2053441.1_1688

10. 5,6-Dihydrothymine:NADP+ oxidoreductase, EC 1.3.1.2
   NADP+ + (R)-5,6-Dihydrothymine <=> NADPH + H+, proton + Thymine  (chloroplast)
   Genes: lcl_OU466859.2_prot_CAH2053441.1_1688

11. dUTP nucleotidohydrolase, EC 3.6.1.23
   H2O, water + H+, proton + dUTP => Diphosphate, Pyrophosphate + dUMP  (chloroplast)
   Genes: unknown gene
   Note: Evidence and GPR from Uniprot or BRENDA

12. UMP:diphosphate phospho-alpha-D-ribosyltransferase, EC 2.4.2.9
   Diphosphate, Pyrophosphate + Uridine 5-phosphate <=> Uracil + 5-Phosphoribosyl 1-pyrophosphate  (chloroplast)
   Genes: TAV2_LOCUS16761 or lcl_OU466861.1_prot_CAH2064197.1_756

13. orotidine-5'-phosphate:diphosphate phospho-alpha-D-ribosyl-transferase, EC 2.4.2.10
   Diphosphate, Pyrophosphate + Orotidine 5'-phosphate <=> 2 H+, proton + 5-Phosphoribosyl 1-pyrophosphate + Orotate  (chloroplast)
   Genes: Potri.003G198500 or Potri.001G026300
   Note: Evidence and GPR from Uniprot or BRENDA

14. 3-ureidopropanoate amidohydrolase, EC 3.5.1.6
   H2O, water + H+, proton + 3-Ureidopropionate => CO2, carbon dioxide + Ammonia + beta-Alanine  (chloroplast)
   Genes: unknown gene
   Note: Evidence and GPR from Uniprot or BRENDA

15. cytidine aminohydrolase, EC 3.5.4.5
   H2O, water + H+, proton + Cytidine => Ammonia + Uridine  (chloroplast)
   Genes: Potri.006G150600 or Potri.018G066400
   Note: Evidence and GPR from Uniprot or BRENDA

16. ATP:uridine 5'-phosphotransferase, EC 2.7.1.213, 2.7.1.48
   Adenosine 5-triphosphate + Uridine => Adenosine 5-diphosphate + H+, proton + Uridine 5-phosphate  (chloroplast)
   Genes: lcl_OU466858.1_prot_CAH2045242.1_1247
   Note: Imported from aragem model, gpr from Uniprot

17. UTP:formate 2'-oxidoreductase, EC 1.1.98.6
   Formate + Uridine triphosphate + H+, proton => H2O, water + CO2, carbon dioxide + dUTP  (chloroplast)
   Note: Evidence and GPR from Uniprot or BRENDA

18. 5,6-dihydrouracil amidohydrolase, EC 3.5.2.2
   H2O, water + 5,6-Dihydrouracil <=> 3-Ureidopropionate  (chloroplast)
   Genes: unknown gene
   Note: Evidence and GPR from Uniprot or BRENDA

19. deoxycytidine aminohydrolase, EC 3.5.4.5
   H2O, water + H+, proton + Deoxycytidine => Ammonia + Deoxyuridine  (chloroplast)
   Genes: Potri.006G150600 or Potri.018G066400
   Note: Evidence and GPR from Uniprot or BRENDA

20. uracil hydro-lyase (adding D-ribose 5-phosphate;pseudouridine-5'-phosphate-forming), EC 4.2.1.70
   2 H+, proton + Uracil + D-Ribose 5-phosphate <=> H2O, water + Pseudouridine 5'-phosphate  (chloroplast)
   Genes: Potri.013G154200 or Potri.009G048600 or Potri.002G014366 or Potri.005G199300 or Potri.002G014432 or Potri.005G247000 or Potri.001G254001
   Note: Evidence and GPR from Uniprot or BRENDA

21. dCTP aminohydrolase, EC 3.5.4.13
   H2O, water + dCTP => Ammonia + 3 H+, proton + dUTP  (chloroplast)
   Note: Evidence and GPR from Uniprot or BRENDA

22. ATP:pseudouridine 5'-phosphotransferase, EC 2.7.1.83
   Adenosine 5-triphosphate + H+, proton + Pseudouridine => Adenosine 5-diphosphate + Pseudouridine 5'-phosphate  (chloroplast)
   Genes: Potri.004G151600 or Potri.004G152100
   Note: Evidence and GPR from Uniprot or BRENDA

23. dCMP aminohydrolase, EC 3.5.4.12
   H2O, water + H+, proton + dCMP => Ammonia + dUMP  (chloroplast)
   Genes: Potri.012G097800 or Potri.015G096400
   Note: Evidence and GPR from Uniprot or BRENDA

24. GTP:uridine 5'-phosphotransferase, EC 2.7.1.48
   Guanosine triphosphate + Uridine => Guanosine diphosphate + H+, proton + Uridine 5-phosphate  (chloroplast)
   Genes: lcl_OU466858.1_prot_CAH2045242.1_1247
   Note: Imported from aragem model, gpr from Uniprot

25. ATP:UDP phosphotransferase, EC 2.7.4.6
   Adenosine 5-triphosphate + Uridine diphosphate => Adenosine 5-diphosphate + Uridine triphosphate  (chloroplast)
   Genes: TAV2_LOCUS17822 or lcl_OU466858.1_prot_CAH2043694.1_360 or lcl_OU466862.2_prot_CAH2071058.1_1693

26. GTP:cytidine 5'-phosphotransferase, EC 2.7.1.48
   Guanosine triphosphate + Cytidine => Guanosine diphosphate + Cytidine 5-monophosphate + H+, proton  (chloroplast)
   Genes: lcl_OU466858.1_prot_CAH2045242.1_1247
   Note: Imported from aragem model, gpr from Uniprot

27. orotidine-5'-phosphate carboxy-lyase (UMP-forming), EC 4.1.1.23
   Orotidine 5'-phosphate => CO2, carbon dioxide + 2 H+, proton + Uridine 5-phosphate  (chloroplast)
   Genes: Potri.003G198500 or Potri.001G026300
   Note: Evidence and GPR from Uniprot or BRENDA

Subsystem: Pyrimidine metabolism